One subsystem of Lreu_ca_gp_0531 (Lactobacillus_reuteri_MM41A_GEM), a genome-scale metabolic model of Limosilactobacillus reuteri: 9 reactions and 10 genes.
The model file names no subsystems; reactions are grouped by the subsystem or pathway that their identifiers have in BiGG, VMH, KEGG or MetaCyc, so a group may be only a fragment of its pathway.

1. Acetate kinase, EC 2.7.2.1, 2.7.2.15
   Acetate + ATP ⇌ Acetyl phosphate + ADP  (cytosol)
   Genes: G_MBLCLPDI_00611 or G_MBLCLPDI_01889

2. Phosphotransacetylase, EC 2.3.1.8
   Acetyl-CoA + Phosphate ⇌ Acetyl phosphate + CoA  (cytosol)
   Genes: G_MBLCLPDI_00439

3. Aldose reductase (acetol)
   Acetol + H+ + NADPH → (S)-Propane-1,2-diol + NADP+  (cytosol)
   Genes: G_MBLCLPDI_01890

4. D-Lactaldehyde NAD+ oxidoreductase (glutathione-formylating)
   Reduced glutathione + D-Lactaldehyde + NAD+ ⇌ H+ + (R)-S-Lactoylglutathione + NADH  (cytosol)

5. D-lactate dehydrogenase, EC 1.1.1.28
   D-Lactate + NAD+ ⇌ H+ + NADH + Pyruvate  (cytosol)
   Genes: G_MBLCLPDI_00047 or G_MBLCLPDI_01848

6. Sodium transport out via ABC system, EC 3.6.3.15, 3.6.3.7
   ATP [cytosol] + H2O [cytosol] + Sodium [cytosol] → ADP [cytosol] + H+ [cytosol] + Sodium [extracellular space] + Phosphate [cytosol]
   Genes: G_MBLCLPDI_01397

7. Acetaldehyde dehydrogenase (acetylating), EC 1.2.1.10
   Acetaldehyde + CoA + NAD+ ⇌ Acetyl-CoA + H+ + NADH  (cytosol)
   Genes: G_MBLCLPDI_00350

8. Alcohol dehydrogenase  reverse rxn  acetaldehyde   ethanol, EC 1.1.1.1, 1.1.1.71
   Acetaldehyde + H+ + NADH → Ethanol + NAD+  (cytosol)
   Genes: G_MBLCLPDI_01648 or G_MBLCLPDI_01693

9. Alcohol dehydrogenase (ethanol), EC 1.1.1.1, 1.1.1.71
   Ethanol + NAD+ ⇌ Acetaldehyde + H+ + NADH  (cytosol)
   Genes: G_MBLCLPDI_01648 or G_MBLCLPDI_01693 or G_MBLCLPDI_01890

Genes: G_MBLCLPDI_00350, G_MBLCLPDI_00611, G_MBLCLPDI_01889, G_MBLCLPDI_01648, G_MBLCLPDI_01693, G_MBLCLPDI_01890, G_MBLCLPDI_00047, G_MBLCLPDI_01848, G_MBLCLPDI_01397, G_MBLCLPDI_00439

Subsystem: Pyruvate metabolism